One subsystem of gapfilled_cpd00050_c0 (C-CoMP-STC/GEM-mit1002), a genome-scale metabolic model of an organism or community that the file does not name: 11 reactions and 16 genes.
The model file names no subsystems; reactions are grouped by the subsystem or pathway that their identifiers have in BiGG, VMH, KEGG or MetaCyc, so a group may be only a fragment of its pathway.

reaction | equation | compartment | EC | gene rule | PMID
2-phenylacetamide amidohydrolase | H2O + H+ + 2-Phenylacetamide <-> NH3 + PACT | cytosol | 3.5.1.4 | 3639 | -
acetaldehyde:NAD+ oxidoreductase (CoA-acetylating) | NAD + CoA + Acetaldehyde <-> NADH + Acetyl-CoA + H+ | cytosol | 1.2.1.10 | 616 or 1394 or 3149 or 358 or 1446 | -
Succinyl-CoA:acetyl-CoA C-acyltransferase | Acetyl-CoA + Succinyl-CoA <-> CoA + 3-Oxoadipyl-CoA | cytosol | 2.3.1.-, 2.3.1.16, 2.3.1.174 | - | -
(S)-3-hydroxyacyl-CoA:NAD+ oxidoreductase | NAD + 4 H+ + (3S)-3-Hydroxyadipyl-CoA <-> NADH + 3-Oxoadipyl-CoA | cytosol | 1.1.1.157, 1.1.1.35 | 1681 or 1248 or 555 | -
L-Phenylalanine,tetrahydrobiopterin:oxygen oxidoreductase (4-hydroxylating) | O2 + L-Phenylalanine + Tetrahydrobiopterin -> H2O + L-Tyrosine + Dihydrobiopterin | cytosol | 1.14.16.1 | 1115 | -
4-hydroxy-2-oxopentanoate pyruvate-lyase (acetaldehyde-forming) | Pyruvate + Acetaldehyde <-> 4-Hydroxy-2-oxovalerate | cytosol | 4.1.3.39 | 2018 | -
2-oxopent-4-enoate hydratase | H2O + Oxopent-4-enoate -> 4-Hydroxy-2-oxovalerate | cytosol | 4.2.1.80 | 3231 | -
L-Phenylalanine:2-oxoglutarate aminotransferase | 2-Oxoglutarate + L-Phenylalanine <-> L-Glutamate + Phenylpyruvate | cytosol | 2.6.1.1, 2.6.1.5, 2.6.1.57 | 2548 or 2073 or 2183 | -
Phenylpyruvate:oxygen oxidoreductase (hydroxylating,decarboxylating) | O2 + Phenylpyruvate -> CO2 + 2-Hydroxyphenylacetate | cytosol | 1.13.11.27 | 1490 | -
Phenyllactate:NAD+ oxidoreductase | NAD + PLCT <-> NADH + H+ + Phenylpyruvate | cytosol | 1.1.1.222, 1.1.1.237 | - | -
L-phenylalanine ammonia-lyase (trans-cinnamate-forming) | L-Phenylalanine -> NH3 + (E)-Cinnamate | cytosol | 4.3.1.24, 4.3.1.25, 4.3.1.5 | - | -

Genes: 3639, 616, 1394, 3149, 358, 1446, 1490, 1115, 1681, 1248, 555, 2018, 3231, 2548, 2073, 2183

Subsystem: Phenylalanine metabolism